Cell wall biosynthesis in Escherichia coli LT 68
Subsystem of AGORA2 Escherichia coli LT 68, a genome-scale metabolic model of Escherichia coli LT 68, version 2.01. It holds 36 reactions and 22 genes.

1. Ethanolamine ammonia-lyase, EC 4.3.1.7
   Ethanolamine => Acetaldehyde + Ammonium  (cytosol)
   Genes: ECLT68_5184 or ECLT68_5185

2. glucosamine-1-phosphate N-acetyltransferase, EC 2.3.1.157
   Acetyl-CoA + D-Glucosamine 1-phosphate => N-Acetyl-D-glucosamine 1-phosphate + CoA + H+  (cytosol)
   Genes: 670890.3.1587_5_4.peg

3. glutamine synthetase (uaaAgld), EC 6.3.1.2
   ATP + Ammonium + Undecaprenyl-diphospho-N-acetylmuramoyl-(N-acetylglucosamine)-L-alanyl-D-glutamyl-L-lysyl-D-alanyl-D-alanine => ADP + H+ + phosphate + Undecaprenyl-diphospho-N-acetylmuramoyl-(N-acetylglucosamine)-L-alanyl-D-glutaminyl-L-lysyl-D-alanyl-D-alanine  (cytosol)
   Genes: ECLT68_1095

4. 3-hydroxybutyryl-CoA dehydrogenase, EC 1.1.1.157
   3-hydroxyadipyl-CoA + NAD+ => 2 H+ + NADH + 3-Oxoadipyl-CoA  (cytosol)

5. Hexadecanoyl(palmitoyl)-glycerol-3-phosphate O-acyltransferase
   Glycerol 3-phosphate + fa6coa,Iso-C16:0 CoA Isohexadecanoyl-CoA <=> 1-hexadecanoyl-sn-glycerol 3-phosphate + CoA  (cytosol)
   Genes: ECLT68_0880 or (ECLT68_2014 and ECLT68_0074)

6. phosphoglucosamine mutase, EC 5.4.2.10
   D-Glucosamine 1-phosphate <=> D-Glucosamine 6-phosphate  (cytosol)
   Genes: 670890.3.1794_3.peg

7. Stearoyl-glycerol-3-phosphate O-acyltransferase
   Glycerol 3-phosphate + Stearoyl-CoA (n-C18:0CoA) => 1-octadecanoyl-sn-glycerol 3-phosphate + CoA  (cytosol)
   Genes: ECLT68_0880 or (ECLT68_2014 and ECLT68_0074)

8. Tetradecanoyl-CoA(myristoyl)-glycerol-3-phosphate O-acyltransferase
   Glycerol 3-phosphate + Tetradecanoyl-CoA (n-C14:0CoA) <=> 1-tetradecanoyl-sn-glycerol 3-phosphate + CoA  (cytosol)
   Genes: ECLT68_0880 or (ECLT68_2014 and ECLT68_0074)

9. dTDP-4-amino-4,6-dideoxy-D-glucose transaminase, EC 2.6.1.59
   dTDP-4-dehydro-6-deoxy-alpha-D-glucose(2-) + L-glutamate => 2-Oxoglutarate + dTDP-4-amino-4,6-dideoxy-D-galactose  (cytosol)
   Genes: ECLT68_1709

10. dTDP-4-amino-4,6-dideoxy-D-glucose acetyltransferase, EC 2.3.1.210
   Acetyl-CoA + dTDP-4-amino-4,6-dideoxy-D-galactose => CoA + dTDP-4-acetamido-4,6-dideoxy-D-galactose + H+  (cytosol)
   Genes: ECLT68_1708

11. DTDP-4-Dehydrorhamnose 3, 5-Epimerase, EC 5.1.3.13
   dTDP-4-dehydro-6-deoxy-alpha-D-glucose(2-) => dTDP-4-dehydro-6-deoxy-L-mannose(2-)  (cytosol)

12. myristoyl-lipoteichoic acid synthesis (n=24), linked, N-acetylglucosamine substituted, EC 2.7.8.-
   Myristoyllipoteichoic acid (n=24), linked, unsubstituted + 24 UDP-N-acetyl-alpha-D-glucosamine(2-) <=> 24 H+ + Myristoyllipoteichoic acid (n=24), linked, N-acetyl-D-glucosamine + 24 UDP  (cytosol)
   Genes: ECLT68_1702

13. palmitoyl-lipoteichoic acid synthesis (n=24), linked, N-acetylglucosamine substituted, EC 2.7.8.-
   Palmitoyllipoteichoic acid (n=24), linked, unsubstituted + 24 UDP-N-acetyl-alpha-D-glucosamine(2-) <=> 24 H+ + Palmitoyllipoteichoic acid (n=24), linked, N-acetyl-D-glucosamine + 24 UDP  (cytosol)
   Genes: ECLT68_1702

14. stearoyl-lipoteichoic acid synthesis (n=24), linked, N-acetylglucosamine substituted, EC 2.7.8.-
   Stearoyllipoteichoic acid (n=24), linked, unsubstituted + 24 UDP-N-acetyl-alpha-D-glucosamine(2-) <=> 24 H+ + Stearoyllipoteichoic acid (n=24), linked, N-acetyl-D-glucosamine + 24 UDP  (cytosol)
   Genes: ECLT68_1702

15. anteisopentadecanoyl-lipoteichoic acid synthesis (n=24), linked, N-acetylglucosamine substituted, EC 2.7.8.-
   Anteisopentadecanoyllipoteichoic acid (n=24), linked, unsubstituted + 24 UDP-N-acetyl-alpha-D-glucosamine(2-) <=> Anteisopentadecanoyllipoteichoic acid (n=24), linked, N-acetyl-D-glucosamine + 24 H+ + 24 UDP  (cytosol)
   Genes: ECLT68_1702

16. anteisoheptadecanoyl-lipoteichoic acid synthesis (n=24), linked, N-acetylglucosamine substituted, EC 2.7.8.-
   Anteisoheptadecanoyllipoteichoic acid (n=24), linked, unsubstituted + 24 UDP-N-acetyl-alpha-D-glucosamine(2-) <=> Anteisoheptadecanoyllipoteichoic acid (n=24), linked, N-acetyl-D-glucosamine + 24 H+ + 24 UDP  (cytosol)
   Genes: ECLT68_1702

17. isotetradecanoyl-lipoteichoic acid synthesis (n=24), linked, N-acetylglucosamine substituted, EC 2.7.8.-
   Isotetradecanoyllipoteichoic acid (n=24), linked, unsubstituted + 24 UDP-N-acetyl-alpha-D-glucosamine(2-) <=> 24 H+ + Isotetradecanoyllipoteichoic acid (n=24), linked, N-acetyl-D-glucosamine + 24 UDP  (cytosol)
   Genes: ECLT68_1702

18. isopentadecanoyl-lipoteichoic acid synthesis (n=24), linked, N-acetylglucosamine substituted, EC 2.7.8.-
   Isopentadecanoyllipoteichoic acid (n=24), linked, unsubstituted + 24 UDP-N-acetyl-alpha-D-glucosamine(2-) <=> 24 H+ + Isopentadecanoyllipoteichoic acid (n=24), linked, N-acetyl-D-glucosamine + 24 UDP  (cytosol)
   Genes: ECLT68_1702

19. isohexadecanoyl-lipoteichoic acid synthesis (n=24), linked, N-acetylglucosamine substituted, EC 2.7.8.-
   Isohexadecanoyllipoteichoic acid (n=24), linked, unsubstituted + 24 UDP-N-acetyl-alpha-D-glucosamine(2-) <=> 24 H+ + Isohexadecanoyllipoteichoic acid (n=24), linked, N-acetyl-D-glucosamine + 24 UDP  (cytosol)
   Genes: ECLT68_1702

20. isoheptadecanoyl-lipoteichoic acid synthesis (n=24), linked, N-acetylglucosamine substituted, EC 2.7.8.-
   Isoheptadecanoyllipoteichoic acid (n=24), linked, unsubstituted + 24 UDP-N-acetyl-alpha-D-glucosamine(2-) <=> 24 H+ + Isoheptadecanoyllipoteichoic acid (n=24), linked, N-acetyl-D-glucosamine + 24 UDP  (cytosol)
   Genes: ECLT68_1702

21. UDP-N-acetylenolpyruvoylglucosamine reductase, EC 1.1.1.158
   H+ + NADPH + UDP-N-acetyl-3-O-(1-carboxyvinyl)-D-glucosamine => NADP+ + UDP-N-acetylmuramate  (cytosol)
   Genes: ECLT68_0976

22. UDP-N-acetylmuramoyl-L-alanine synthetase, EC 6.3.2.8
   L-alanine + ATP + UDP-N-acetylmuramate => ADP + H+ + phosphate + UDP-N-acetylmuramoyl-L-alanine  (cytosol)
   Genes: ECLT68_4190

23. UDP-N-acetylmuramoyl-L-alanyl-D-glutamate synthetase, EC 6.3.2.9
   ATP + D-Glutamate + UDP-N-acetylmuramoyl-L-alanine => ADP + H+ + phosphate + UDP-N-acetylmuramoyl-L-alanyl-D-glutamate  (cytosol)
   Genes: ECLT68_4187

24. UDP-N-acetylmuramoyl-L-alanyl-D-glutamyl-meso-2,6-diaminopimelate synthetase, EC 6.3.2.13
   meso-2,6-Diaminoheptanedioate + ATP + UDP-N-acetylmuramoyl-L-alanyl-D-glutamate => ADP + H+ + phosphate + UDP-N-acetylmuramoyl-L-alanyl-D-gamma-glutamyl-meso-2,6-diaminopimelate  (cytosol)
   Genes: ECLT68_4184

25. UDP-N-acetylmuramoyl-L-alanyl-D-glutamyl-meso-2,6-diaminopimeloyl-D-alanyl-D-alanine synthetase, EC 6.3.2.15
   D-Alanyl-D-alanine + ATP + UDP-N-acetylmuramoyl-L-alanyl-D-gamma-glutamyl-meso-2,6-diaminopimelate => ADP + H+ + phosphate + UDP-N-acetylmuramoyl-L-alanyl-D-glutamyl-meso-2,6-diaminopimeloyl-D-alanyl-D-alanine  (cytosol)

26. phospho-N-acetylmuramoyl-pentapeptide-transferase (meso-2,6-diaminopimelate), EC 2.7.8.13
   Undecaprenyl phosphate + UDP-N-acetylmuramoyl-L-alanyl-D-glutamyl-meso-2,6-diaminopimeloyl-D-alanyl-D-alanine => Undecaprenyl-diphospho-N-acetylmuramoyl-L-alanyl-D-glutamyl-meso-2,6-diaminopimeloyl-D-alanyl-D-alanine + UMP  (cytosol)
   Genes: ECLT68_4186

27. UDP-N-acetylglucosamine-N-acetylmuramyl-(pentapeptide)pyrophosphoryl-undecaprenol N-acetylglucosamine transferase, EC 2.4.1.227
   UDP-N-acetyl-alpha-D-glucosamine(2-) + Undecaprenyl-diphospho-N-acetylmuramoyl-L-alanyl-D-glutamyl-meso-2,6-diaminopimeloyl-D-alanyl-D-alanine => H+ + Undecaprenyl-diphospho-N-acetylmuramoyl-(N-acetylglucosamine)-L-ala-D-glu-meso-2,6-diaminopimeloyl-D-ala-D-ala + UDP  (cytosol)
   Genes: ECLT68_4189

28. glutamine synthetase (uaagmda), EC 6.3.1.2
   ATP + Ammonium + Undecaprenyl-diphospho-N-acetylmuramoyl-(N-acetylglucosamine)-L-ala-D-glu-meso-2,6-diaminopimeloyl-D-ala-D-ala => ADP + H+ + phosphate + Undecaprenyl-diphospho-N-acetylmuramoyl-(N-acetylglucosamine)-L-alanyl-D-glutaminyl-meso-2,6-diaminopimeloyl-D-alanyl-D-alanine  (cytosol)
   Genes: ECLT68_1095

29. Peptidoglycan subunit synthesis
   Peptidoglycan polymer (n-1 subunits) + H+ + Undecaprenyl-diphospho-N-acetylmuramoyl-(N-acetylglucosamine)-L-ala-D-glu-meso-2,6-diaminopimeloyl-D-ala-D-ala => Peptidoglycan polymer (n subunits) + CO2 + Undecaprenyl diphosphate  (cytosol)
   Genes: ECLT68_4253 or ECLT68_1240

30. undecaprenyl-diphosphatase, EC 3.6.1.27
   H2O + Undecaprenyl diphosphate => H+ + phosphate + Undecaprenyl phosphate  (cytosol)
   Genes: ECLT68_2016

31. UDP-N-acetylglucosamine:undecaprenylphosphate N-acetylglucosamine -1-phosphate transferase, EC 2.7.8.33
   UDP-N-acetyl-alpha-D-glucosamine(2-) + Undecaprenyl phosphate => UMP + Undecaprenyl diphospho N-acetyl-glucosamine  (cytosol)
   Genes: ECLT68_1702

32. phospho-N-acetylmuramoyl-pentapeptide-transferase (gamma-glutamate), EC 2.7.8.13
   UDP-N-acetylmuramoyl-L-alanyl-gamma-D-glutamyl-L-lysyl-D-alanyl-D-alanine + Undecaprenyl phosphate => Undecaprenyl-diphospho-N-acetylmuramoyl-L-alanyl-gamma-D-glutamyl-L-lysyl-D-alanyl-D-alanine + UMP  (cytosol)
   Genes: ECLT68_4186

33. UDP-N-acetylglucosamine-N-acetylmuramyl-(pentapeptide)pyrophosphoryl-undecaprenol N-acetylglucosamine transferase, EC 2.4.1.227
   Undecaprenyl-diphospho-N-acetylmuramoyl-L-alanyl-gamma-D-glutamyl-L-lysyl-D-alanyl-D-alanine + UDP-N-acetyl-alpha-D-glucosamine(2-) => H+ + Undecaprenyl-diphospho-N-acetylmuramoyl-(N-acetylglucosamine)-L-alanyl-gamma-D-glutamyl-L-lysyl-D-alanyl-D-alanine + UDP  (cytosol)
   Genes: ECLT68_4189

34. glutamine synthetase (uaaGgla), EC 6.3.1.2
   ATP + Ammonium + Undecaprenyl-diphospho-N-acetylmuramoyl-(N-acetylglucosamine)-L-alanyl-gamma-D-glutamyl-L-lysyl-D-alanyl-D-alanine => ADP + H+ + phosphate + Undecaprenyl-diphospho-N-acetylmuramoyl-(N-acetylglucosamine)-L-alanyl-D-isoglutaminyl-L-lysyl-D-alanyl-D-alanine  (cytosol)
   Genes: ECLT68_1095

35. Undecaprenyl diphosphate synthase, EC 2.5.1.31
   Farnesyl diphosphate + 8 Isopentenyl diphosphate => 8 Diphosphate + Undecaprenyl diphosphate  (cytosol)
   Genes: ECLT68_4279

36. URFGTT, EC 2.1.1.-
   2-Octaprenyl-6-methoxy-1,4-benzoquinone + S-Adenosyl-L-methionine => 2-Octaprenyl-3-methyl-6-methoxy-1,4-benzoquinone + S-Adenosyl-L-homocysteine + H+  (cytosol)
   Genes: 670890.3.1684_13.peg

Genes: ECLT68_1702, ECLT68_5184, ECLT68_5185, 670890.3.1587_5_4.peg, ECLT68_1095, ECLT68_0880, ECLT68_2014, ECLT68_0074, ECLT68_4186, ECLT68_4253, ECLT68_1240, 670890.3.1794_3.peg, ECLT68_1708, ECLT68_1709, ECLT68_4184, ECLT68_4189, ECLT68_4187, ECLT68_4190, ECLT68_0976, ECLT68_2016, ECLT68_4279, 670890.3.1684_13.peg